A KEGG organism pathway
Organism: Salmonella enterica subsp. enterica serovar Newport SL254 (Prokaryotes > Bacteria > Enterobacteria > Salmonella)
The steps and any description are KEGG's general ones. This genome's genes are matched to them by orthology.

Reactions
1D-myo-Inositol 3-phosphate => myo-Inositol. 1D-myo-Inositol 3-phosphate + H2O <=> myo-Inositol + Orthophosphate (R01187, EC 3.1.3.25). Catalysed by myo-inositol-1(or 4)-monophosphatase: suhB (SNSL254_A2746).
Inositol 1-phosphate => myo-Inositol. Inositol 1-phosphate + H2O <=> myo-Inositol + Orthophosphate (R01185, EC 3.1.3.25). Catalysed by myo-inositol-1(or 4)-monophosphatase: suhB.
Glycerone phosphate => D-Glyceraldehyde 3-phosphate. D-Glyceraldehyde 3-phosphate <=> Glycerone phosphate (R01015, EC 5.3.1.1). Catalysed by triosephosphate isomerase (TIM): tpiA (SNSL254_A4410).
myo-Inositol 4-phosphate => myo-Inositol. myo-Inositol 4-phosphate + H2O <=> myo-Inositol + Orthophosphate (R01186, EC 3.1.3.25). Catalysed by myo-inositol-1(or 4)-monophosphatase: suhB.

Name of this pathway: Inositol phosphate metabolism - Salmonella enterica subsp. enterica serovar Newport SL254
KEGG pathway see00562
Class: Metabolism > Carbohydrate metabolism
